One subsystem of 1717.498 (emmamglass/PATHGENN), a genome-scale metabolic model of Corynebacterium diphtheriae: 3 reactions and 1 gene.
The model file names no subsystems; reactions are grouped by the subsystem or pathway that their identifiers have in BiGG, VMH, KEGG or MetaCyc, so a group may be only a fragment of its pathway.
The model names genes by KEGG entries, such as cee:CENDO_09930. These are probably homologs, not this organism's own genes.

- 2 Geranylgeranyl diphosphate => PPi + H+ + Prephytoene diphosphate in the cytosol. Prephytoene-Diphosphate Synthase (EC 2.5.1.32, 2.5.1.99), encoded by cee:CENDO_09930.
- Prephytoene diphosphate <=> 15-cis-Phytoene + PPi + H+ in the cytosol. Prephytoene-Diphosphate Synthase (EC 2.5.1.32), encoded by cee:CENDO_09930.
- Prephytoene diphosphate <=> Phytoene + PPi + H+ in the cytosol. PSase (EC 2.5.1.32), encoded by cee:CENDO_09930.

Subsystem: Carotenoid biosynthesis